Phosphatidylcholine Biosynthesis PC(20:3(8Z,11Z,14Z)/22:2(13Z,16Z)) (SMP0070332, PW071348)

Organism: Mus musculus
Category: Metabolic
Propagated by homology from PW015572

Summary
Phosphatidylcholines (PC) are a class of phospholipids that incorporate a phosphocholine headgroup into a diacylglycerol backbone. They are the most abundant phospholipid in eukaryotic cell membranes and has both structural and signalling roles. In eukaryotes, there exist two phosphatidylcholine biosynthesis pathways: the Kennedy pathway and the methylation pathway. The Kennedy pathway begins with the direct phosphorylation of free choline into phosphocholine followed by conversion into CDP-choline and subsequently phosphatidylcholine. It is the major synthesis route in animals. The methylation pathway involves the 3 successive methylations of phosphatidylethanolamine to form phosphatidylcholine. The first reaction of the Kennedy pathway involves the cytosol-localized enzyme choline/ethanolamine kinase catalyzing the conversion of choline into phosphocholine. Second, choline-phosphate cytidylyltransferase, localized to the endoplasmic reticulum membrane, catalyzes the conversion of phosphocholine to CDP-choline. Last, choline/ethanolaminephosphotransferase catalyzes phosphatidylcholine biosynthesis from CDP-choline. It requires either magnesium or manganese ions as cofactors. A parallel Kennedy pathway forms phosphatidylethanolamine from ethanolamine - the only difference being a different enzyme, ethanolamine-phosphate cytidylyltransferase, catalyzing the second step. Phosphatidylethanolamine is also synthesized from phosphatidylserine in the mitochondrial membrane by phosphatidylserine decarboxylase. Phosphatidylethanolamine funnels into the methylation pathway in which phosphatidylethanolamine N-methyltransferase (PEMT) then catalyzes three sequential N-methylation steps to convert phosphatidylethanolamine to phosphatidylcholine. PEMT uses S-adenosyl-L-methionine as a methyl donor.

Proteins
Choline-phosphate cytidylyltransferase A (Pcyt1a, P49586); Ethanolamine-phosphate cytidylyltransferase (Pcyt2, Q922E4); Choline kinase alpha (Chka, O54804); Choline/ethanolaminephosphotransferase 1 (Cept1, Q8BGS7); Phosphatidylethanolamine N-methyltransferase (Pemt, Q61907); Phosphatidylserine decarboxylase proenzyme, mitochondrial (Pisd, Q8BSF4)

Metabolites
Adenosine diphosphate; Adenosine triphosphate; CDP-Choline; CDP-Ethanolamine; Carbon dioxide; Choline; Cytidine monophosphate; Cytidine triphosphate; DG(20:3(8Z,11Z,14Z)/22:2(13Z,16Z)/0:0); Ethanolamine; Hydrogen Ion; O-Phosphoethanolamine; PC(20:3(8Z,11Z,14Z)/22:2(13Z,16Z)); PE(20:3(8Z,11Z,14Z)/22:2(13Z,16Z)); PE-NMe(20:3(8Z,11Z,14Z)/22:2(13Z,16Z)); PE-NMe2(20:3(8Z,11Z,14Z)/22:2(13Z,16Z)); PS(20:3(8Z,11Z,14Z)/22:2(13Z,16Z)); Phosphorylcholine; Pyrophosphate; S-Adenosylhomocysteine; S-Adenosylmethionine

Reactions
1. PS(20:3(8Z,11Z,14Z)/22:2(13Z,16Z)) => Carbon dioxide + PE(20:3(8Z,11Z,14Z)/22:2(13Z,16Z)); catalysed by Phosphatidylserine decarboxylase proenzyme, mitochondrial (Pisd)
2. Transport: PE(20:3(8Z,11Z,14Z)/22:2(13Z,16Z)) [Mitochondrial Inner Membrane] => PE(20:3(8Z,11Z,14Z)/22:2(13Z,16Z)) [Mitochondrial membrane]
3. Transport: PE(20:3(8Z,11Z,14Z)/22:2(13Z,16Z)) [Endoplasmic Reticulum Membrane] => PE(20:3(8Z,11Z,14Z)/22:2(13Z,16Z)) [Mitochondrial membrane]
4. PE(20:3(8Z,11Z,14Z)/22:2(13Z,16Z)) + S-Adenosylmethionine => S-Adenosylhomocysteine + PE-NMe(20:3(8Z,11Z,14Z)/22:2(13Z,16Z)); catalysed by Phosphatidylethanolamine N-methyltransferase (Pemt)
5. PE-NMe(20:3(8Z,11Z,14Z)/22:2(13Z,16Z)) + S-Adenosylmethionine => S-Adenosylhomocysteine + PE-NMe2(20:3(8Z,11Z,14Z)/22:2(13Z,16Z)); catalysed by Phosphatidylethanolamine N-methyltransferase (Pemt); EC 2.1.1.71
6. PE-NMe2(20:3(8Z,11Z,14Z)/22:2(13Z,16Z)) + S-Adenosylmethionine => S-Adenosylhomocysteine + PC(20:3(8Z,11Z,14Z)/22:2(13Z,16Z)); catalysed by Phosphatidylethanolamine N-methyltransferase (Pemt); EC 2.1.1.71
7. Transport: PC(20:3(8Z,11Z,14Z)/22:2(13Z,16Z)) [Endoplasmic Reticulum Membrane] => PC(20:3(8Z,11Z,14Z)/22:2(13Z,16Z)) [Mitochondrial membrane]
8. Ethanolamine + Adenosine triphosphate => Adenosine diphosphate + Hydrogen Ion + O-Phosphoethanolamine; catalysed by Choline kinase alpha (Chka); EC 2.7.1.82
9. Cytidine triphosphate + O-Phosphoethanolamine => CDP-Ethanolamine + Pyrophosphate; catalysed by Ethanolamine-phosphate cytidylyltransferase (Pcyt2); EC 2.7.7.14
10. CDP-Ethanolamine + DG(20:3(8Z,11Z,14Z)/22:2(13Z,16Z)/0:0) => Cytidine monophosphate + PE(20:3(8Z,11Z,14Z)/22:2(13Z,16Z)); catalysed by Choline/ethanolaminephosphotransferase 1 (Cept1)
11. Choline + Adenosine triphosphate => Adenosine diphosphate + Phosphorylcholine; catalysed by Choline kinase alpha (Chka)
12. Cytidine triphosphate + Phosphorylcholine => CDP-Choline + Pyrophosphate; catalysed by Choline-phosphate cytidylyltransferase A (Pcyt1a); EC 2.7.7.15
13. CDP-Choline + DG(20:3(8Z,11Z,14Z)/22:2(13Z,16Z)/0:0) => Cytidine monophosphate + Hydrogen Ion + PC(20:3(8Z,11Z,14Z)/22:2(13Z,16Z)); catalysed by Choline/ethanolaminephosphotransferase 1 (Cept1)